AGORA2 Acinetobacter baumannii NIPH 24: Aminosugar metabolism
Organism: Acinetobacter baumannii NIPH 24
9 reactions and 9 genes.

1. Glutamine-Fructose-6-Phosphate Transaminase (GF6PTA), EC 2.6.1.16
   D-Fructose 6-phosphate + L-glutamine -> D-Glucosamine 6-phosphate + L-glutamate  (cytosol)
   Genes: 1217646.3.85.peg
   MetaNetX MNXR100107

2. UDP-N-Acetylglucosamine Diphosphorylase (UAGDP), EC 2.7.7.23
   N-Acetyl-D-glucosamine 1-phosphate + proton + UTP -> Diphosphate + UDP-N-acetyl-alpha-D-glucosamine(2-)  (cytosol)
   Genes: 1217646.3.86_5_4.peg
   MetaNetX MNXR105033

3. UDP-N-acetylglucosamine 2-epimerase (UAG2E), EC 5.1.3.14
   UDP-N-acetyl-alpha-D-glucosamine(2-) <-> UDP-N-acetyl-D-mannosamine  (cytosol)
   Genes: F996_RS10100
   MetaNetX MNXR55976

4. UDP-N-acetyl-D-glucosamine 2-epimerase (Hydrolysis) (UAG2EMA), EC 3.2.1.183, 5.1.3.14, 5.1.3.7
   Water + UDP-N-acetyl-alpha-D-glucosamine(2-) <-> N-acetyl-D-mannosamine + proton + UDP  (cytosol)
   Genes: F996_RS10100
   KEGG R00414; MetaNetX MNXR105025

5. N-acetylneuraminate synthase (ACNAMS), EC 2.5.1.56, 4.1.3.19
   N-acetyl-D-mannosamine + Water + Phosphoenolpyruvate -> N-acetylneuraminate + hydrogenphosphate  (cytosol)
   Genes: F996_RS04790
   MetaNetX MNXR26433

6. CMP Sialic Acid Synthase (CMPSAS), EC 2.7.7.43
   N-acetylneuraminate + CTP -> CMP-N-acetyl-beta-neuraminate(2-) + Diphosphate  (cytosol)
   Genes: F996_RS04805
   MetaNetX MNXR68555

7. UDP-N-Acetylglucosamine 4-Epimerase (UAG4E), EC 5.1.3.7
   UDP-N-acetyl-alpha-D-glucosamine(2-) <-> UDP-N-acetyl-D-galactosamine(2-)  (cytosol)
   Genes: F996_RS12710 or F996_RS04745
   MetaNetX MNXR55978

8. UDP-N-acetylglucosamine acyltransferase (UAGAAT), EC 2.3.1.129
   (R)-3-Hydroxytetradecanoyl-[acyl-carrier protein] + UDP-N-acetyl-alpha-D-glucosamine(2-) <-> acyl carrier protein + UDP-3-O-(3-hydroxytetradecanoyl)-N-acetylglucosamine  (cytosol)
   Genes: F996_RS12830
   MetaNetX MNXR38095

9. UDP-N-acetylglucosamine 1-carboxyvinyltransferase (EC 2.5.1.7) (UAGCVT_r)
   Phosphoenolpyruvate + UDP-N-acetyl-alpha-D-glucosamine(2-) <-> hydrogenphosphate + UDP-N-acetyl-3-O-(1-carboxyvinyl)-D-glucosamine  (cytosol)
   Genes: F996_RS19855
   MetaNetX MNXR55980